Glutathione metabolism - Bacillus megaterium WSH-002
KEGG pathway bmh00480
Organism: Bacillus megaterium WSH-002 (Prokaryotes > Bacteria > Bacilli > Priestia)
Derived from the reference map by orthology, which does not show that the pathway is active here.
Class: Metabolism > Metabolism of other amino acids

Reactions
5-Oxoproline => L-Glutamate. ATP + 5-Oxoproline + 2 H2O <=> ADP + Orthophosphate + L-Glutamate (R00251, EC 3.5.2.9). Catalysed by 5-oxoprolinase (ATP-hydrolysing) subunit A: ycsF (BMWSH_4281), BMWSH_2721.
Glutathione => Glutathione disulfide. Hydrogen peroxide + 2 Glutathione <=> Glutathione disulfide + 2 H2O (R00274, EC 1.11.1.9). Catalysed by glutathione peroxidase: bsaA (BMWSH_3296).
Glutathione => Cys-Gly + L-Glutamate. Glutathione + H2O <=> Cys-Gly + L-Glutamate (R00494, EC 3.4.19.13). Catalysed by gamma-glutamyltranspeptidase / glutathione hydrolase: BMWSH_1323, BMWSH_2175, BMWSH_1869, ggt (BMWSH_3675), BMWSH_4140, BMWSH_4238, capD (BMWSH_4240).
Cys-Gly => Glycine + L-Cysteine. Cys-Gly + H2O <=> L-Cysteine + Glycine (R00899, EC 3.4.11.1, 3.4.13.-). Catalysed by leucyl aminopeptidase: pepA (BMWSH_0315); dipeptidase D: pepD (BMWSH_2897).
Glutathione + L-Amino acid => (5-L-Glutamyl)-L-amino acid + Cys-Gly. Glutathione + L-Amino acid <=> Cys-Gly + (5-L-Glutamyl)-L-amino acid (R01262, EC 2.3.2.2). Catalysed by gamma-glutamyltranspeptidase / glutathione hydrolase: BMWSH_1323, BMWSH_2175, BMWSH_1869, ggt, BMWSH_4140, BMWSH_4238, capD.
R-S-Glutathione => R-S-Cysteinylglycine + L-Glutamate. R-S-Glutathione + H2O <=> R-S-Cysteinylglycine + L-Glutamate (R03916, EC 2.3.2.2). Catalysed by gamma-glutamyltranspeptidase / glutathione hydrolase: BMWSH_1323, BMWSH_2175, BMWSH_1869, ggt, BMWSH_4140, BMWSH_4238, capD.
R-S-Cysteinylglycine => S-Substituted L-cysteine + Glycine. R-S-Cysteinylglycine + H2O <=> S-Substituted L-cysteine + Glycine (R04951, EC 3.4.11.1, 3.4.13.-). Catalysed by leucyl aminopeptidase: pepA; dipeptidase D: pepD.
NADP+ => NADPH. Isocitrate + NADP+ <=> 2-Oxoglutarate + CO2 + NADPH + H+ (R00267, EC 1.1.1.42). Catalysed by isocitrate dehydrogenase: icd (BMWSH_0482).
NADP+ => NADPH. 6-Phospho-D-gluconate + NADP+ <=> D-Ribulose 5-phosphate + CO2 + NADPH + H+ (R01528, EC 1.1.1.44). Catalysed by 6-phosphogluconate dehydrogenase: yqjI (BMWSH_0068), BMWSH_3893, BMWSH_1924, gnd (BMWSH_4499).
NADP+ => NADPH. beta-D-Glucose 6-phosphate + NADP+ <=> D-Glucono-1,5-lactone 6-phosphate + NADPH + H+ (R02736, EC 1.1.1.363, 1.1.1.49). Catalysed by glucose-6-phosphate 1-dehydrogenase: BMWSH_0069, BMWSH_1922, BMWSH_3324, zwf (BMWSH_3693).
Putrescine => Spermidine. S-Adenosylmethioninamine + Putrescine <=> 5'-Methylthioadenosine + Spermidine (R01920, EC 2.5.1.16). Catalysed by spermidine synthase: BMWSH_0089, BMWSH_1585, speE (BMWSH_4469), BMWSH_2288.
Cadaverine => Aminopropylcadaverine. S-Adenosylmethioninamine + Cadaverine <=> 5'-Methylthioadenosine + Aminopropylcadaverine (R08359, EC 2.5.1.16). Catalysed by spermidine synthase: BMWSH_0089, BMWSH_1585, speE, BMWSH_2288.
